KBase model GCF_000017685.1: Fatty acid elongation
Organism: Leptospira biflexa serovar Patoc strain 'Patoc 1 (Paris)'
17 reactions and 12 genes.
The model file names no subsystems; reactions are grouped by the subsystem or pathway that their identifiers have in BiGG, VMH, KEGG or MetaCyc, so a group may be only a fragment of its pathway.

1. (S)-3-Hydroxyhexadecanoyl-CoA:NAD+ oxidoreductase, EC 1.1.1.211, 1.1.1.35
   NAD + (S)-3-Hydroxyhexadecanoyl-CoA <-> NADH + H+ + 3-Oxopalmitoyl-CoA  (cytosol)
   Genes: LEPBI_RS02945

2. myristoyl-CoA:acetylCoA C-myristoyltransferase, EC 2.3.1.155, 2.3.1.16
   Acetyl-CoA + Myristoyl-CoA <-> CoA + 3-Oxopalmitoyl-CoA  (cytosol)
   Genes: LEPBI_RS16670 and LEPBI_RS02940 and LEPBI_RS08845 and LEPBI_RS01735

3. Hexanoyl-CoA:acetyl-CoA C-acyltransferase, EC 2.3.1.16
   Acetyl-CoA + Hexanoyl-CoA <-> CoA + 3-Oxooctanoyl-CoA  (cytosol)
   Genes: LEPBI_RS16670 and LEPBI_RS02940 and LEPBI_RS08845 and LEPBI_RS01735

4. (S)-Hydroxyoctanoyl-CoA:NAD+ oxidoreductase, EC 1.1.1.211, 1.1.1.35
   NAD + (S)-Hydroxyoctanoyl-CoA <-> NADH + H+ + 3-Oxooctanoyl-CoA  (cytosol)
   Genes: LEPBI_RS02945

5. (S)-Hydroxydecanoyl-CoA hydro-lyase, EC 4.2.1.17, 4.2.1.74
   (S)-Hydroxydecanoyl-CoA <-> H2O + (2E)-Decenoyl-CoA  (cytosol)
   Genes: LEPBI_RS00265 and LEPBI_RS08825 and LEPBI_RS04260 and LEPBI_RS04545 and LEPBI_RS00545 and LEPBI_RS06775

6. (S)-3-Hydroxydodecanoyl-CoA hydro-lyase, EC 4.2.1.17, 4.2.1.74
   (S)-3-Hydroxydodecanoyl-CoA <-> H2O + (2E)-Dodecenoyl-CoA  (cytosol)
   Genes: LEPBI_RS00265 and LEPBI_RS08825 and LEPBI_RS04260 and LEPBI_RS04545 and LEPBI_RS00545 and LEPBI_RS06775

7. (S)-3-Hydroxytetradecanoyl-CoA:NAD+ oxidoreductase, EC 1.1.1.211, 1.1.1.35
   NAD + (S)-3-Hydroxytetradecanoyl-CoA <-> NADH + H+ + 3-Oxotetradecanoyl-CoA  (cytosol)
   Genes: LEPBI_RS02945

8. Lauroyl-CoA:acetyl-CoA C-acyltransferase, EC 2.3.1.16
   Acetyl-CoA + Lauroyl-CoA <-> CoA + 3-Oxotetradecanoyl-CoA  (cytosol)
   Genes: LEPBI_RS16670 and LEPBI_RS02940 and LEPBI_RS01735 and LEPBI_RS08845

9. (S)-3-Hydroxyhexadecanoyl-CoA hydro-lyase, EC 4.2.1.17, 4.2.1.74
   (S)-3-Hydroxyhexadecanoyl-CoA <-> H2O + (2E)-Hexadecenoyl-CoA  (cytosol)
   Genes: LEPBI_RS00265 and LEPBI_RS08825 and LEPBI_RS04260 and LEPBI_RS04545 and LEPBI_RS00545 and LEPBI_RS06775

10. (S)-Hydroxydecanoyl-CoA:NAD+ oxidoreductase, EC 1.1.1.211, 1.1.1.35
   NAD + (S)-Hydroxydecanoyl-CoA <-> NADH + H+ + 3-Oxodecanoyl-CoA  (cytosol)
   Genes: LEPBI_RS02945

11. Octanoyl-CoA:acetyl-CoA C-acyltransferase, EC 2.3.1.16
   Acetyl-CoA + Octanoyl-CoA <-> CoA + 3-Oxodecanoyl-CoA  (cytosol)
   Genes: LEPBI_RS16670 and LEPBI_RS02940 and LEPBI_RS01735 and LEPBI_RS08845

12. (S)-Hydroxyoctanoyl-CoA hydro-lyase, EC 4.2.1.17, 4.2.1.74
   (S)-Hydroxyoctanoyl-CoA <-> H2O + (2E)-Octenoyl-CoA  (cytosol)
   Genes: LEPBI_RS00265 and LEPBI_RS08825 and LEPBI_RS04260 and LEPBI_RS04545 and LEPBI_RS00545 and LEPBI_RS06775

13. Decanoyl-CoA:acetyl-CoA C-acyltransferase, EC 2.3.1.16
   Acetyl-CoA + Decanoyl-CoA <-> CoA + 3-Oxododecanoyl-CoA  (cytosol)
   Genes: LEPBI_RS16670 and LEPBI_RS02940 and LEPBI_RS08845 and LEPBI_RS01735

14. (S)-3-Hydroxydodecanoyl-CoA:NAD+ oxidoreductase, EC 1.1.1.211, 1.1.1.35
   NAD + (S)-3-Hydroxydodecanoyl-CoA <-> NADH + H+ + 3-Oxododecanoyl-CoA  (cytosol)
   Genes: LEPBI_RS02945

15. (S)-Hydroxyhexanoyl-CoA:NAD+ oxidoreductase, EC 1.1.1.211, 1.1.1.35
   NAD + (S)-Hydroxyhexanoyl-CoA <-> NADH + H+ + 3-Oxohexanoyl-CoA  (cytosol)
   Genes: LEPBI_RS02945

16. butanoyl-CoA:acetyl-CoA C-butanoyltransferase, EC 2.3.1.16, 2.3.1.9
   Acetyl-CoA + Butyryl-CoA <-> CoA + 3-Oxohexanoyl-CoA  (cytosol)
   Genes: (LEPBI_RS16670 and LEPBI_RS02940 and LEPBI_RS01735 and LEPBI_RS08845) or (LEPBI_RS16670 and LEPBI_RS03485 and LEPBI_RS01735)

17. (S)-3-Hydroxytetradecanoyl-CoA hydro-lyase, EC 4.2.1.17, 4.2.1.74
   (S)-3-Hydroxytetradecanoyl-CoA <-> H2O + (2E)-Tetradecenoyl-CoA  (cytosol)
   Genes: LEPBI_RS00265 and LEPBI_RS08825 and LEPBI_RS04260 and LEPBI_RS04545 and LEPBI_RS00545 and LEPBI_RS06775

Genes: LEPBI_RS02945, LEPBI_RS16670, LEPBI_RS02940, LEPBI_RS08845, LEPBI_RS01735, LEPBI_RS00265, LEPBI_RS08825, LEPBI_RS04260, LEPBI_RS04545, LEPBI_RS00545, LEPBI_RS06775, LEPBI_RS03485